blankName (saracardoso/Metabolic_Models): Propanoate metabolism
Organism: Homo sapiens
21 reactions and 45 genes.

1. MAR00153, EC 6.2.1.17, 6.2.1.1, 3.1.2.2
   ATP + CoA + propanoate → AMP + PPi + propanoyl-CoA  (cytosol)
   Genes: ACSS3 or ACSS2 or ACSS1
   Evidence: PMID 11013297, 11013297, 10843999, 11150295, 1924964, 2009071, 7341659 Closed in the default model.

2. MAR04331, EC 6.2.1.17, 6.2.1.1
   AMP + H+ + propanoyl-CoA → CoA + propinol adenylate  (cytosol)
   Genes: ACSS3 or ACSS2 or ACSS1
   Evidence: PMID 10843999, 1924964, 2009071, 2884217, 7341659 Closed in the default model.

3. MAR08078
   H2O + OAA + propanoyl-CoA → 2-methylcitrate + CoA + H+  (cytosol)

4. MAR03800, EC 1.2.7.2
   2-oxobutyrate + CoA + NAD+ → CO2 + NADH + propanoyl-CoA  (mitochondria)
   Genes: BCKDHB and DLD and DBT and BCKDHA
   Evidence: PMID 2649080, 283398, 3718468, 9381974 Closed in the default model.

5. MAR03212, EC 1.3.99.3
   FAD + propanoyl-CoA → acrylyl-CoA + FADH2  (mitochondria)
   Genes: ACAD10 or ACADM or ACADS or ACAD8 or ACAD9 or ACADSB or ACAD11 Closed in the default model.

6. MAR03797, EC 6.2.1.17
   AMP + PPi + propanoyl-CoA → ATP + CoA + propanoate  (mitochondria)
   Genes: ACSS3 or ACSS2 or ACSS1
   Evidence: PMID 10843999, 11150295, 1924964, 2009071, 7341659 Closed in the default model.

7. MAR04460, EC 6.2.1.1, 6.2.1.17
   ATP + H+ + propanoate → PPi + propinol adenylate  (mitochondria)
   Genes: ACSS3 or ACSS2 or ACSS1
   Evidence: PMID 10843999, 1924964, 2009071, 2884217, 7341659 Closed in the default model.

8. Formation of 2-Methyl-3-Oxo-Valeryl Coa (MAR11486), EC 2.3.1.9
   2 propanoyl-CoA ⇌ CoA + 2-Methyl-3-Oxo-Valeryl Coenzyme A  (mitochondria)
   Genes: ACAT1

9. Formation of 2-Methyl-3-Oxo-Valerate (MAR11487)
   H2O + 2-Methyl-3-Oxo-Valeryl Coenzyme A → CoA + H+ + 2-Methyl-3-Oxo-Valerate  (mitochondria)

10. MAR04105, EC 4.1.1.9
   H+ + malonyl-CoA → acetyl-CoA + CO2  (cytosol)
   Genes: MLYCD
   Evidence: PMID 101148, 10455107, 15003260, 4180063, 4731972, 5578610, 9869665

11. MAR04106, EC 4.1.1.9
   H+ + malonyl-CoA → acetyl-CoA + CO2  (mitochondria)
   Genes: MLYCD
   Evidence: PMID 101148, 10455107, 15003260, 4180063, 4731972, 5578610, 9869665

12. MAR04107, EC 4.1.1.9
   H+ + malonyl-CoA → acetyl-CoA + CO2  (peroxisome)
   Genes: MLYCD
   Evidence: PMID 101148, 10455107, 15003260, 4180063, 4731972, 5578610, 9869665

13. MAR04459, EC 6.2.1.1, 6.2.1.17
   ATP + H+ + propanoate → PPi + propinol adenylate  (cytosol)
   Genes: ACSS3 or ACSS2 or ACSS1
   Evidence: PMID 10843999, 1924964, 2009071, 2884217, 7341659 Closed in the default model.

14. MAR04464, EC 4.1.1.4
   acetoacetate + H+ → acetone + CO2  (mitochondria)
   Evidence: PMID 4076528, 4624981, 963888

15. MAR04741, EC 3.1.2.4
   3-hydroxypropionyl-CoA + H2O → CoA + H+ + hydracrylate  (mitochondria)
   Genes: HIBCH
   Evidence: PMID 10989434, 8188708, 8824301

16. MAR04497, EC 1.1.1.59
   hydracrylate + NAD+ → 3-oxopropanoate + H+ + NADH  (mitochondria)
   Genes: DHCR24
   Evidence: PMID 13672942

17. MAR04282, EC 1.2.1.18, 1.2.1.27
   3-oxopropanoate + CoA + NAD+ → acetyl-CoA + CO2 + NADH  (mitochondria)
   Genes: ALDH6A1
   Evidence: PMID 10989432, 1527093, 2768248, 4285894

18. MAR09803
   2 H+ + malonyl-CoA + NADPH → H2O + NADP+ + 3-oxopropionyl-CoA  (mitochondria) Closed in the default model.

19. MAR09804, EC 1.1.1.-
   3-hydroxypropionyl-CoA + NADP+ → H+ + NADPH + 3-oxopropionyl-CoA  (mitochondria)
   Genes: HSD17B14 or HSD3B7 or DHRS2 or HTATIP2 or RDH10 or MDH1B or RDH12 or CBR4 or CTBP1 or RDH13 or BDH2 or HSD11B1L or SDR9C7 or SDR16C5 or HSD11B2 or SDR42E2 or SDR42E1 or WWOX or AKR1C1 or ADH5 or AKR1B10 or HSD17B11 or AKR1C4 or HSD17B8 or AKR1B15 or RDH14 Closed in the default model.

20. Acetate Coenzyme A Ligase (ADP-Forming) (MAR11394), EC 6.2.1.13
   ATP + CoA + propanoate → ADP + Pi + propanoyl-CoA  (cytosol)
   Genes: ACSS2
   Evidence: PMID 10843999

21. Formation of 2-Methyl-3-Hydroxy-Valerate (MAR11489)
   H+ + NADH + 2-Methyl-3-Oxo-Valerate ⇌ NAD+ + 2-Methyl-3-Hydroxy-Valerate  (cytosol)